Tyrosine metabolism in Acinetobacter baumannii Canada BC1
Subsystem of AGORA2 Acinetobacter baumannii Canada BC1, a genome-scale metabolic model of Acinetobacter baumannii Canada BC1, version 2.01. It holds 9 reactions and 15 genes.

1. 5 carboxymethyl 2 hydroxymuconate delta isomerase, EC 5.3.3.10
   5-Carboxymethyl-2-hydroxymuconate ⇌ 5-Carboxy-2-oxohept-3-enedioate  (cytosol)
   Genes: ACINCANBC1_RS22055
   MetaNetX MNXR81415

2. Arogenate dehydrogenase (NAD+), EC 1.3.1.43
   L-Arogenate + Nicotinamide adenine dinucleotide ⇌ Carbon dioxide + Nicotinamide adenine dinucleotide - reduced + L-tyrosine  (cytosol)
   Genes: 903924.3.3731_23_6.peg
   MetaNetX MNXR7251

3. Tyrosine Transaminase, EC 2.6.1.1, 2.6.1.5, 2.6.1.57, 2.6.1.9
   2-Oxoglutarate + L-tyrosine ⇌ 3-(4-hydroxyphenyl)pyruvate + L-glutamate  (cytosol)
   Genes: 903924.3.1261_21.peg or 903924.3.1276_21.peg or 903924.3.2598_21.peg or 903924.3.274_20.peg or 903924.3.3388_21.peg or 903924.3.3751_21.peg or 903924.3.541_16.peg or 903924.3.552_21.peg or 903924.3.692_21.peg or 903924.3.892_21.peg
   KEGG R00734; MetaNetX MNXR105000

4. 4-Hydroxyphenylpyruvate:Oxygen Oxidoreductase, EC 1.13.11.27
   3-(4-hydroxyphenyl)pyruvate + O2 → Carbon dioxide + homogentisate  (cytosol)
   Genes: ACINCANBC1_RS09415
   Rhea 16192; KEGG R02521; MetaNetX MNXR94843

5. indolepyruvate ferredoxin oxidoreductase (hydroxyphenylpyvurate), EC 1.2.7.8
   3-(4-hydroxyphenyl)pyruvate + Coenzyme A + Oxidized ferredoxin + proton ⇌ Carbon dioxide + Reduced ferredoxin + 4-Hydroxyphenylacetyl-CoA  (cytosol)

6. phenylacetate-CoA ligase (hydroxyphenylacetate), EC 6.2.1.-
   4-hydroxyphenylacetate + ATP + Coenzyme A ⇌ AMP + 4-Hydroxyphenylacetyl-CoA + Diphosphate  (cytosol)

7. prephenate dehydrogenase, EC 1.3.1.12
   Nicotinamide adenine dinucleotide + Prephenate → 3-(4-hydroxyphenyl)pyruvate + Carbon dioxide + Nicotinamide adenine dinucleotide - reduced  (cytosol)
   Genes: 903924.3.3731_23_6.peg
   MetaNetX MNXR4402

8. PrephenateNADP+ oxidoreductase(decarboxylating), EC 1.3.1.13
   Nicotinamide adenine dinucleotide phosphate + Prephenate → 3-(4-hydroxyphenyl)pyruvate + Carbon dioxide + Nicotinamide adenine dinucleotide phosphate - reduced  (cytosol)
   Genes: ACINCANBC1_RS23030
   MetaNetX MNXR4403

9. Tyramine:Oxygen Oxidoreductase (Deaminating) (Flavin-Containing) (Cytosol), EC 1.4.3.21, 1.4.3.4, 1.4.9.2, 1.4.99.4
   Water + O2 + Tyramine → (4-hydroxyphenyl)acetaldehyde + Hydrogen peroxide + Ammonium  (cytosol)
   Genes: ACINCANBC1_RS19215
   KEGG R02382; MetaNetX MNXR104996

Genes: ACINCANBC1_RS09415, ACINCANBC1_RS22055, 903924.3.3731_23_6.peg, ACINCANBC1_RS23030, ACINCANBC1_RS19215, 903924.3.1261_21.peg, 903924.3.1276_21.peg, 903924.3.2598_21.peg, 903924.3.274_20.peg, 903924.3.3388_21.peg, 903924.3.3751_21.peg, 903924.3.541_16.peg, 903924.3.552_21.peg, 903924.3.692_21.peg, 903924.3.892_21.peg